Mada106 (Talon-Jost/SynCom): toluene degradation to benzoate
Organism: an organism or community that the file does not name
8 reactions and 8 genes.

reaction | equation | compartment | EC | gene rule | PMID
4-hydroxybenzaldehyde:NAD+ oxidoreductase | H2O + NAD + p-Hydroxybenzaldehyde <-> 2 H+ + NADH + 4-Hydroxybenzoate | cytosol | 1.2.1.28 | gnl_DSMZ_unitig_0_quiver_consensus_1021411_1022826 or gnl_DSMZ_unitig_0_quiver_consensus_1032980_1034398 or gnl_DSMZ_unitig_0_quiver_consensus_2459042_2457567 or gnl_DSMZ_unitig_0_quiver_consensus_2879809_2881311 or gnl_DSMZ_unitig_0_quiver_consensus_3071914_3070475 | -
Benzaldehyde:NAD+ oxidoreductase | H2O + NAD + Benzaldehyde <-> 2 H+ + NADH + Benzoate | cytosol | 1.2.1.29 | gnl_DSMZ_unitig_0_quiver_consensus_1021363_1022832 or gnl_DSMZ_unitig_0_quiver_consensus_1032980_1034398 or gnl_DSMZ_unitig_0_quiver_consensus_1567961_1566486 or gnl_DSMZ_unitig_0_quiver_consensus_2459042_2457567 or gnl_DSMZ_unitig_0_quiver_consensus_2879809_2881311 or gnl_DSMZ_unitig_0_quiver_consensus_3071914_3070475 | -
Phenylethylalcohol:NAD+ oxidoreductase | NAD + 2-phenylethanol <-> H+ + NADH + alpha-Tolualdehyde | cytosol | 1.1.1.1 | gnl_DSMZ_unitig_0_quiver_consensus_2879521_2878382 | -
4-Hydroxyphenylethanol:NAD+ oxidoreductase | NAD + Tyrosol <-> H+ + NADH + 4-Hydroxyphenylacetaldehyde | cytosol | 1.1.1.1 | gnl_DSMZ_unitig_0_quiver_consensus_2879521_2878382 | -
p-Methylbenzaldehyde:NADP+ oxidoreductase | H2O + NADP + p-Tolualdehyde <-> 2 H+ + NADPH + Toluate | cytosol | 1.2.1.28 | gnl_DSMZ_unitig_0_quiver_consensus_1021411_1022826 or gnl_DSMZ_unitig_0_quiver_consensus_1032980_1034398 or gnl_DSMZ_unitig_0_quiver_consensus_2459042_2457567 or gnl_DSMZ_unitig_0_quiver_consensus_2879809_2881311 | -
rxn03934 | H2O + NADP + o-Tolualdehyde <-> 2 H+ + NADPH + o-Toluate | cytosol | 1.2.1.28 | gnl_DSMZ_unitig_0_quiver_consensus_1021411_1022826 or gnl_DSMZ_unitig_0_quiver_consensus_1032980_1034398 or gnl_DSMZ_unitig_0_quiver_consensus_2459042_2457567 or gnl_DSMZ_unitig_0_quiver_consensus_2879809_2881311 | -
rxn03935 | H2O + NADP + m-Tolualdehyde <-> 2 H+ + NADPH + m-toluate | cytosol | 1.2.1.28 | gnl_DSMZ_unitig_0_quiver_consensus_1021411_1022826 or gnl_DSMZ_unitig_0_quiver_consensus_1032980_1034398 or gnl_DSMZ_unitig_0_quiver_consensus_2459042_2457567 or gnl_DSMZ_unitig_0_quiver_consensus_2879809_2881311 | -
3-hydroxybenzaldehyde:NAD+ oxidoreductase | H2O + NAD + 3-Hydroxybenzaldehyde <-> 2 H+ + NADH + 3-Hydroxybenzoate | cytosol | 1.2.1.28 | gnl_DSMZ_unitig_0_quiver_consensus_1021411_1022826 or gnl_DSMZ_unitig_0_quiver_consensus_1032980_1034398 or gnl_DSMZ_unitig_0_quiver_consensus_2459042_2457567 or gnl_DSMZ_unitig_0_quiver_consensus_2879809_2881311 or gnl_DSMZ_unitig_0_quiver_consensus_3071914_3070475 | -